Reactions with no subsystem in Rhodotorula toruloides NP11 (part 1 of 6)
Subsystem of Rhodosporidium toruloides-GEM_v1.3.0 (ranaabarghout/kinGEMs), a genome-scale metabolic model of Rhodotorula toruloides NP11. It holds 971 reactions and 253 genes.

1. ceramide-1 hydroxylase (24C) (r_0260), EC 1.-.-.-
   ceramide-1 (C24) + H+ + NADPH + oxygen → ceramide-2' (C24) + H2O + NADP(+)  (endoplasmic reticulum)
   Genes: RHTO_04128
   Note: Included by getModelFromHomology

2. ceramide-1 hydroxylase (26C) (r_0262), EC 1.-.-.-
   ceramide-1 (C26) + H+ + NADPH + oxygen → ceramide-2' (C26) + H2O + NADP(+)  (endoplasmic reticulum)
   Genes: RHTO_04128
   Note: Included by getModelFromHomology

3. ceramide-3 synthase (24C) (r_0267), EC 1.-.-.-
   ceramide-2 (C24) + H+ + NADPH + oxygen → ceramide-3 (C24) + H2O + NADP(+)  (endoplasmic reticulum)
   Genes: RHTO_04128
   Note: Included by getModelFromHomology

4. ceramide-4 synthase (24C) (r_0269), EC 1.-.-.-
   ceramide-3 (C24) + H+ + NADPH + oxygen → ceramide-4 (C24) + H2O + NADP(+)  (endoplasmic reticulum)
   Genes: RHTO_04128
   Note: Included by getModelFromHomology

5. ceramide-3 synthase (26C) (r_0268), EC 1.-.-.-
   ceramide-2 (C26) + H+ + NADPH + oxygen → ceramide-3 (C26) + H2O + NADP(+)  (endoplasmic reticulum)
   Genes: RHTO_04128
   Note: Included by getModelFromHomology

6. ceramide-4 synthase (26C) (r_0270), EC 1.-.-.-
   ceramide-3 (C26) + H+ + NADPH + oxygen → ceramide-4 (C26) + H2O + NADP(+)  (endoplasmic reticulum)
   Genes: RHTO_04128
   Note: Included by getModelFromHomology

7. ethyl acetate-hydrolyzing esterase (r_0369), EC 3.1.-.-
   ethyl acetate + H2O → acetate + ethanol + H+  (cytoplasm)
   Genes: RHTO_02861
   Note: Identified from homology, manual curation

8. hydrogen peroxide reductase (thioredoxin) (r_0551), EC 1.11.1.15
   hydrogen peroxide + TRX1 → 2 H2O + TRX1 disulphide  (mitochondrion)
   Genes: RHTO_06930 and RHTO_05321
   Note: Included by getModelFromHomology

9. NADH:ubiquinone oxidoreductase (r_0773), EC 1.6.5.9
   H+ + NADH + ubiquinone-6 → NAD + ubiquinol-6  (mitochondrion)
   Genes: RHTO_00388
   Note: Included by getModelFromHomology

10. 5-formyltetrahydrofolate:10-formyltetrahydrofolate isomerase (r_1624)
   5-formyltetrahydrofolic acid + ATP + H2O → 10-formyl-THF + ADP + H+ + phosphate  (cytoplasm)
   Genes: RHTO_04964
   Note: Included by getModelFromHomology

11. r_0725_reverse
   10-formyl-THF + H+ → 5,10-methenyl-THF + H2O  (cytoplasm)
   Genes: RHTO_02988

12. r_0732_reverse
   5,10-methenyl-THF + NADPH → 5,10-methylenetetrahydrofolate + NADP(+)  (cytoplasm)
   Genes: RHTO_02988

13. r_0502_reverse
   5,10-methylenetetrahydrofolate + H2O + L-glycine → L-serine + THF  (cytoplasm)
   Genes: RHTO_04131

14. r_0912_reverse
   phosphoribosyl-formamido-carboxamide + THF → 10-formyl-THF + AICAR  (cytoplasm)
   Genes: RHTO_04819

15. Benzil reductase ((S)-benzoin forming) IRC24 (EC 1.1.1.320) (Increased recombination centers protein 24) (r_4198)
   NADP(+) + (S)-benzoin → H+ + NADPH + benzil  (cytoplasm)
   Genes: RHTO_00459
   Note: Included by getModelFromHomology

16. r_4198_reverse
   H+ + NADPH + benzil → NADP(+) + (S)-benzoin  (cytoplasm)
   Genes: RHTO_00459

17. r_4158_reverse
   NADP(+) + 2 1,4-benzosemiquinone → H+ + NADPH + 2 quinone  (cytoplasm)
   Genes: RHTO_01826

18. NADPH2:quinone oxidoreductase (r_4158), EC 1.6.5.5
   H+ + NADPH + 2 quinone → NADP(+) + 2 1,4-benzosemiquinone  (cytoplasm)
   Genes: RHTO_01826
   Note: Included by getModelFromHomology

19. t_0882_reverse
   NADP(+) + xylitol → L-xylulose + H+ + NADPH  (cytoplasm)
   Genes: RHTO_00373

20. t_0881_reverse
   L-xylulose + H+ + NADH → L-arabinitol + NAD  (cytoplasm)
   Genes: RHTO_01629

21. 2-enoyl-CoA hydratase (3-hydroxyhexadecanoyl-CoA) (r_2251), EC 1.1.1.n12, 4.2.1.119
   H2O + hexadec-2-enoyl-CoA → (S)-3-hydroxypalmitoyl-CoA  (peroxisome)
   Genes: RHTO_06581
   Note: Included by getModelFromHomology

22. 2-enoyl-CoA hydratase (3-hydroxyhexacosanoyl-CoA) (r_2253), EC 1.1.1.n12, 4.2.1.119
   H2O + trans-hexacos-2-enoyl-CoA → (S)-3-hydroxyhexacosanoyl-CoA  (peroxisome)
   Genes: RHTO_06581
   Note: Included by getModelFromHomology

23. 3-hydroxyacyl-CoA dehydrogenase (3-oxohexacosanoyl-CoA) (r_2270), EC 1.1.1.n12, 4.2.1.119
   (S)-3-hydroxyhexacosanoyl-CoA + NAD → 3-oxohexacosanoyl-CoA + H+ + NADH  (peroxisome)
   Genes: RHTO_06581
   Note: Included by getModelFromHomology

24. 2-enoyl-CoA hydratase (3-hydroxyhexanoyl-CoA) (r_2255), EC 1.1.1.n12, 4.2.1.119
   H2O + trans-hex-2-enoyl-CoA → (R)-3-hydroxyhexanoyl-CoA  (peroxisome)
   Genes: RHTO_06581
   Note: Included by getModelFromHomology

25. 3-hydroxyacyl-CoA dehydrogenase (3-oxohexanoyl-CoA) (r_2272), EC 1.1.1.n12, 4.2.1.119
   NAD + (R)-3-hydroxyhexanoyl-CoA → H+ + NADH + 3-oxohexanoyl-CoA  (peroxisome)
   Genes: RHTO_06581
   Note: Included by getModelFromHomology

26. 2-enoyl-CoA hydratase (3-hydroxyicosanoyl-CoA) (r_2257), EC 1.1.1.n12, 4.2.1.119
   H2O + trans-icos-2-enoyl-CoA → (R)-3-hydroxyicosanoyl-CoA  (peroxisome)
   Genes: RHTO_06581
   Note: Included by getModelFromHomology

27. 3-hydroxyacyl-CoA dehydrogenase (3-oxoicosanoyl-CoA) (r_2274), EC 1.1.1.n12, 4.2.1.119
   NAD + (R)-3-hydroxyicosanoyl-CoA → H+ + NADH + 3-oxoicosanoyl-CoA  (peroxisome)
   Genes: RHTO_06581
   Note: Included by getModelFromHomology

28. 2-enoyl-CoA hydratase (3-hydroxy-cis-hexadec-9-enoyl-CoA) (r_2260), EC 1.1.1.n12, 4.2.1.119
   H2O + trans-2,cis-9-hexadecadienoyl-CoA → (R)-3-hydroxy-cis-hexadec-9-enoyl-CoA  (peroxisome)
   Genes: RHTO_06581
   Note: Included by getModelFromHomology

29. 3-hydroxyacyl-CoA dehydrogenase (3-oxo-cis-hexadec-9-enoyl-CoA) (r_2277), EC 1.1.1.n12, 4.2.1.119
   NAD + (R)-3-hydroxy-cis-hexadec-9-enoyl-CoA → H+ + NADH + 3-oxo-cis-hexadec-9-enoyl-CoA  (peroxisome)
   Genes: RHTO_06581
   Note: Included by getModelFromHomology

30. 2-enoyl-CoA hydratase (3-hydroxy-cis-tetradec-7-enoyl-CoA) (r_2261), EC 1.1.1.n12, 4.2.1.119
   H2O + trans-2,cis-7-tetradecadienoyl-CoA → (R)-3-hydroxy-cis-tetradec-7-enoyl-CoA  (peroxisome)
   Genes: RHTO_06581
   Note: Included by getModelFromHomology

31. 3-hydroxyacyl-CoA dehydrogenase (3-oxo-cis-tetradec-7-enoyl-CoA) (r_2278), EC 1.1.1.n12, 4.2.1.119
   NAD + (R)-3-hydroxy-cis-tetradec-7-enoyl-CoA → H+ + NADH + 3-oxo-cis-tetradec-7-enoyl-CoA  (peroxisome)
   Genes: RHTO_06581
   Note: Included by getModelFromHomology

32. 2-enoyl-CoA hydratase (3-hydroxy-cis-dodec-5-enoyl-CoA) (r_2262), EC 1.1.1.n12, 4.2.1.119
   H2O + trans-2,cis-5-dodecadienoyl-CoA → (R)-3-hydroxy-cis-dodec-5-enoyl-CoA  (peroxisome)
   Genes: RHTO_06581
   Note: Included by getModelFromHomology

33. 3-hydroxyacyl-CoA dehydrogenase (3-oxo-cis-dodec-5-enoyl-CoA) (r_2279), EC 1.1.1.n12, 4.2.1.119
   NAD + (R)-3-hydroxy-cis-dodec-5-enoyl-CoA → H+ + NADH + 3-oxo-cis-dodec-5-enoyl-CoA  (peroxisome)
   Genes: RHTO_06581
   Note: Included by getModelFromHomology

34. 2-enoyl-CoA hydratase (3-hydroxy-cis-octadec-9-enoyl-CoA) (r_2263), EC 1.1.1.n12, 4.2.1.119
   H2O + trans-2,cis-9-octadecadienoyl-CoA → (R)-3-hydroxy-cis-octadec-9-enoyl-CoA  (peroxisome)
   Genes: RHTO_06581
   Note: Included by getModelFromHomology

35. 3-hydroxyacyl-CoA dehydrogenase (3-oxo-cis-octadec-9-enoyl-CoA) (r_2280), EC 1.1.1.n12, 4.2.1.119
   NAD + (R)-3-hydroxy-cis-octadec-9-enoyl-CoA → H+ + NADH + 3-oxo-cis-octadec-9-enoyl-CoA  (peroxisome)
   Genes: RHTO_06581
   Note: Included by getModelFromHomology

36. 2-enoyl-CoA hydratase (3-hydroxy-cis-hexadec-7-enoyl-CoA) (r_2264), EC 1.1.1.n12, 4.2.1.119
   H2O + trans-2,cis-7-hexadecadienoyl-CoA → (R)-3-hydroxy-cis-hexadec-7-enoyl-CoA  (peroxisome)
   Genes: RHTO_06581
   Note: Included by getModelFromHomology

37. 3-hydroxyacyl-CoA dehydrogenase (3-oxo-cis-hexadec-7-enoyl-CoA) (r_2281), EC 1.1.1.n12, 4.2.1.119
   NAD + (R)-3-hydroxy-cis-hexadec-7-enoyl-CoA → H+ + NADH + 3-oxo-cis-hexadec-7-enoyl-CoA  (peroxisome)
   Genes: RHTO_06581
   Note: Included by getModelFromHomology

38. 2-enoyl-CoA hydratase (3-hydroxy-cis-tetradec-5-enoyl-CoA) (r_2265), EC 1.1.1.n12, 4.2.1.119
   H2O + trans-2,cis-5-tetradecadienoyl-CoA → (R)-3-hydroxy-cis-tetradec-5-enoyl-CoA  (peroxisome)
   Genes: RHTO_06581
   Note: Included by getModelFromHomology

39. 3-hydroxyacyl-CoA dehydrogenase (3-oxo-cis-tetradec-5-enoyl-CoA) (r_2282), EC 1.1.1.n12, 4.2.1.119
   NAD + (R)-3-hydroxy-cis-tetradec-5-enoyl-CoA → H+ + NADH + 3-oxo-cis-tetradec-5-enoyl-CoA  (peroxisome)
   Genes: RHTO_06581
   Note: Included by getModelFromHomology

40. 3-hydroxyacyl-CoA dehydrogenase (3-oxooctadecanoyl-CoA) (r_2269), EC 1.1.1.n12, 4.2.1.119
   3-hydroxyoctadecanoyl-CoA + NAD → 3-oxooctadecanoyl-CoA + H+ + NADH  (peroxisome)
   Genes: RHTO_06581
   Note: Included by getModelFromHomology

41. 3-hydroxyacyl-CoA dehydrogenase (3-oxobutanoyl-CoA) (r_2271), EC 1.1.1.n12, 4.2.1.119
   NAD + (R)-3-hydroxybutanoyl-CoA → H+ + NADH + acetoacetyl-CoA  (peroxisome)
   Genes: RHTO_06581
   Note: Included by getModelFromHomology

42. 3-hydroxyacyl-CoA dehydrogenase (3-oxodocosanoyl-CoA) (r_2275), EC 1.1.1.n12, 4.2.1.119
   NAD + (R)-3-hydroxydocosanoyl-CoA → H+ + NADH + 3-oxodocosanoyl-CoA  (peroxisome)
   Genes: RHTO_06581
   Note: Included by getModelFromHomology

43. 3-hydroxyacyl-CoA dehydrogenase (3-oxotetracosanoyl-CoA) (r_2276), EC 1.1.1.n12, 4.2.1.119
   NAD + (R)-3-hydroxytetracosanoyl-CoA → H+ + NADH + 3-oxotetracosanoyl-CoA  (peroxisome)
   Genes: RHTO_06581
   Note: Included by getModelFromHomology

44. glycerol-3-phosphate acyltransferase (16:0), lipid particle (r_2316)
   glycerol 3-phosphate + palmitoyl-CoA → CoA + 1-acyl-sn-glycerol 3-phosphate (16:0)  (lipid particle)
   Genes: RHTO_04314

45. 1-acyl-sn-glycerol-3-phosphate acyltransferase (1-16:0, 2-18:1), lipid particle (r_2340)
   oleoyl-CoA + 1-acyl-sn-glycerol 3-phosphate (16:0) → CoA + phosphatidate (1-16:0, 2-18:1)  (lipid particle)
   Genes: RHTO_05332 or RHTO_06718

46. 1-acyl-sn-glycerol-3-phosphate acyltransferase (1-16:0, 2-18:2), lipid particle (t_0090)
   linoleoyl-CoA + 1-acyl-sn-glycerol 3-phosphate (16:0) → phosphatidate (1-16:0, 2-18:2) + CoA  (lipid particle)
   Genes: RHTO_05332 or RHTO_06718

47. 1-acyl-sn-glycerol-3-phosphate acyltransferase (1-16:0, 2-18:3), lipid particle (t_0091)
   linolenoyl-CoA + 1-acyl-sn-glycerol 3-phosphate (16:0) → phosphatidate (1-16:0, 2-18:3) + CoA  (lipid particle)
   Genes: RHTO_05332 or RHTO_06718

48. glycerol-3-phosphate acyltransferase (18:0), lipid particle (r_2318)
   glycerol 3-phosphate + stearoyl-CoA → CoA + 1-acyl-sn-glycerol 3-phosphate (18:0)  (lipid particle)
   Genes: RHTO_04314

49. 1-acyl-sn-glycerol-3-phosphate acyltransferase (1-18:0, 2-18:1), lipid particle (r_2342)
   oleoyl-CoA + 1-acyl-sn-glycerol 3-phosphate (18:0) → CoA + phosphatidate (1-18:0, 2-18:1)  (lipid particle)
   Genes: RHTO_05332 or RHTO_06718

50. 1-acyl-sn-glycerol-3-phosphate acyltransferase (1-18:0, 2-18:2), lipid particle (t_0093)
   linoleoyl-CoA + 1-acyl-sn-glycerol 3-phosphate (18:0) → phosphatidate (1-18:0, 2-18:2) + CoA  (lipid particle)
   Genes: RHTO_05332 or RHTO_06718

51. 1-acyl-sn-glycerol-3-phosphate acyltransferase (1-18:0, 2-18:3), lipid particle (t_0094)
   linolenoyl-CoA + 1-acyl-sn-glycerol 3-phosphate (18:0) → phosphatidate (1-18:0, 2-18:3) + CoA  (lipid particle)
   Genes: RHTO_05332 or RHTO_06718

52. dihydroxyacetone phosphate acyltransferase (16:0), lipid particle (r_2320)
   dihydroxyacetone phosphate + palmitoyl-CoA → CoA + acylglycerone phosphate (16:0)  (lipid particle)
   Genes: RHTO_04314

53. acyl dhap reductase (16:0), lipid particle (r_2328)
   H+ + acylglycerone phosphate (16:0) + NADPH → 1-acyl-sn-glycerol 3-phosphate (16:0) + NADP(+)  (lipid particle)
   Genes: RHTO_03193

54. dihydroxyacetone phosphate acyltransferase (18:0), lipid particle (r_2322)
   dihydroxyacetone phosphate + stearoyl-CoA → CoA + acylglycerone phosphate (18:0)  (lipid particle)
   Genes: RHTO_04314

55. acyl dhap reductase (18:0), lipid particle (r_2330)
   H+ + acylglycerone phosphate (18:0) + NADPH → 1-acyl-sn-glycerol 3-phosphate (18:0) + NADP(+)  (lipid particle)
   Genes: RHTO_03193

56. PS decarboxylase (1-16:0, 2-18:1), mitochondrial membrane (r_2468)
   H+ + phosphatidyl-L-serine (1-16:0, 2-18:1) → CO2 + phosphatidylethanolamine (1-16:0, 2-18:1)  (mitochondrial membrane)
   Genes: RHTO_07994

57. PS decarboxylase (1-18:0, 2-18:1), mitochondrial membrane (r_2470)
   H+ + phosphatidyl-L-serine (1-18:0, 2-18:1) → CO2 + phosphatidylethanolamine (1-18:0, 2-18:1)  (mitochondrial membrane)
   Genes: RHTO_07994

58. PS decarboxylase (1-16:0, 2-18:1), vacuolar membrane (r_2484)
   H+ + phosphatidyl-L-serine (1-16:0, 2-18:1) → CO2 + phosphatidylethanolamine (1-16:0, 2-18:1)  (vacuolar membrane)
   Genes: RHTO_01587

59. PS decarboxylase (1-18:0, 2-18:1), vacuolar membrane (r_2486)
   H+ + phosphatidyl-L-serine (1-18:0, 2-18:1) → CO2 + phosphatidylethanolamine (1-18:0, 2-18:1)  (vacuolar membrane)
   Genes: RHTO_01587

60. lysoPC acyltransferase (1-18:0, 2-18:1), mitochondrial membrane (r_2817)
   1-acylglycerophosphocholine (18:0) + oleoyl-CoA → phosphatidylcholine (1-18:0, 2-18:1) + CoA  (mitochondrial membrane)

61. phosphatidylinositol 4-kinase (1-16:0, 2-18:1), vacuolar membrane (r_2832)
   ATP + 1-phosphatidyl-1D-myo-inositol (1-16:0, 2-18:1) → H+ + ADP + 1-phosphatidyl-1D-myo-inositol 4-phosphate (1-16:0, 2-18:1)  (vacuolar membrane)
   Genes: RHTO_02338

62. phosphatidylinositol 4-kinase (1-18:0, 2-18:1), vacuolar membrane (r_2834)
   ATP + 1-phosphatidyl-1D-myo-inositol (1-18:0, 2-18:1) → H+ + ADP + 1-phosphatidyl-1D-myo-inositol 4-phosphate (1-18:0, 2-18:1)  (vacuolar membrane)
   Genes: RHTO_02338

63. phosphatidylinositol 4-kinase (1-16:0, 2-18:1), nucleus (r_2848)
   ATP + 1-phosphatidyl-1D-myo-inositol (1-16:0, 2-18:1) → ADP + H+ + 1-phosphatidyl-1D-myo-inositol 4-phosphate (1-16:0, 2-18:1)  (nucleus)
   Genes: RHTO_03971

64. PI 4-P 5-kinase (1-16:0, 2-18:1), nucleus (r_2864)
   ATP + 1-phosphatidyl-1D-myo-inositol 4-phosphate (1-16:0, 2-18:1) → ADP + H+ + 1-phosphatidyl-1D-myo-inositol 4,5-bisphosphate (1-16:0, 2-18:1)  (nucleus)
   Genes: RHTO_00646

65. PI 4,5-P2 phospholipase C (1-16:0, 2-18:1), nucleus (r_3094)
   H2O + 1-phosphatidyl-1D-myo-inositol 4,5-bisphosphate (1-16:0, 2-18:1) → 1D-myo-inositol 1,4,5-trisphosphate + H+ + diglyceride (1-16:0, 2-18:1)  (nucleus)
   Genes: RHTO_03876

66. phosphatidylinositol 4-kinase (1-18:0, 2-18:1), nucleus (r_2850)
   ATP + 1-phosphatidyl-1D-myo-inositol (1-18:0, 2-18:1) → ADP + H+ + 1-phosphatidyl-1D-myo-inositol 4-phosphate (1-18:0, 2-18:1)  (nucleus)
   Genes: RHTO_03971

67. PI 4-P 5-kinase (1-18:0, 2-18:1), nucleus (r_2866)
   ATP + 1-phosphatidyl-1D-myo-inositol 4-phosphate (1-18:0, 2-18:1) → ADP + H+ + 1-phosphatidyl-1D-myo-inositol 4,5-bisphosphate (1-18:0, 2-18:1)  (nucleus)
   Genes: RHTO_00646

68. PI 4,5-P2 phospholipase C (1-18:0, 2-18:1), nucleus (r_3096)
   H2O + 1-phosphatidyl-1D-myo-inositol 4,5-bisphosphate (1-18:0, 2-18:1) → 1D-myo-inositol 1,4,5-trisphosphate + H+ + diglyceride (1-18:0, 2-18:1)  (nucleus)
   Genes: RHTO_03876

69. phosphatidylinositol 3-kinase (1-16:0, 2-18:1), vacuolar membrane (r_2856)
   ATP + 1-phosphatidyl-1D-myo-inositol (1-16:0, 2-18:1) → H+ + ADP + 1-phosphatidyl-1D-myo-inositol 3-phosphate (1-16:0, 2-18:1)  (vacuolar membrane)
   Genes: RHTO_00351 and RHTO_02082

70. PI 3-P 5-kinase (1-16:0, 2-18:1), vacuolar membrane (r_2880)
   ATP + 1-phosphatidyl-1D-myo-inositol 3-phosphate (1-16:0, 2-18:1) → H+ + ADP + 1-phosphatidyl-1D-myo-inositol 3,5-bisphosphate (1-16:0, 2-18:1)  (vacuolar membrane)
   Genes: RHTO_03528

71. PI 3,5-P2 phosphatase (1-16:0, 2-18:1), vacuolar membrane (r_3220)
   H2O + 1-phosphatidyl-1D-myo-inositol 3,5-bisphosphate (1-16:0, 2-18:1) → phosphate + 1-phosphatidyl-1D-myo-inositol 3-phosphate (1-16:0, 2-18:1)  (vacuolar membrane)
   Genes: RHTO_02964

72. phosphatidylinositol 3-kinase (1-18:0, 2-18:1), vacuolar membrane (r_2858)
   ATP + 1-phosphatidyl-1D-myo-inositol (1-18:0, 2-18:1) → H+ + ADP + 1-phosphatidyl-1D-myo-inositol 3-phosphate (1-18:0, 2-18:1)  (vacuolar membrane)
   Genes: RHTO_00351 and RHTO_02082

73. PI 3-P 5-kinase (1-18:0, 2-18:1), vacuolar membrane (r_2882)
   ATP + 1-phosphatidyl-1D-myo-inositol 3-phosphate (1-18:0, 2-18:1) → H+ + ADP + 1-phosphatidyl-1D-myo-inositol 3,5-bisphosphate (1-18:0, 2-18:1)  (vacuolar membrane)
   Genes: RHTO_03528

74. PI 3,5-P2 phosphatase (1-18:0, 2-18:1), vacuolar membrane (r_3222)
   H2O + 1-phosphatidyl-1D-myo-inositol 3,5-bisphosphate (1-18:0, 2-18:1) → phosphate + 1-phosphatidyl-1D-myo-inositol 3-phosphate (1-18:0, 2-18:1)  (vacuolar membrane)
   Genes: RHTO_02964

75. PC phospholipase B (1-16:0, 2-18:1), cell envelope (r_3038)
   H2O + phosphatidylcholine (1-16:0, 2-18:1) → H+ + 1-acylglycerophosphocholine (16:0) + oleate  (cell envelope)
   Genes: RHTO_04785

76. LPC phospholipase B (16:0), cell envelope (r_3042)
   H2O + 1-acylglycerophosphocholine (16:0) → H+ + sn-glycero-3-phosphocholine + palmitate  (cell envelope)
   Genes: RHTO_04785

77. PC phospholipase B (1-18:0, 2-18:1), cell envelope (r_3040)
   H2O + phosphatidylcholine (1-18:0, 2-18:1) → H+ + 1-acylglycerophosphocholine (18:0) + oleate  (cell envelope)
   Genes: RHTO_04785

78. LPC phospholipase B (18:0), cell envelope (r_3044)
   H2O + 1-acylglycerophosphocholine (18:0) → H+ + sn-glycero-3-phosphocholine + stearate  (cell envelope)
   Genes: RHTO_04785

79. PE phospholipase B (1-16:0, 2-18:1), cell envelope (r_3050)
   H2O + phosphatidylethanolamine (1-16:0, 2-18:1) → H+ + oleate + 1-acylglycerophosphoethanolamine (16:0)  (cell envelope)
   Genes: RHTO_04785

80. LPE phospholipase B (16:0), cell envelope (r_3054)
   H2O + 1-acylglycerophosphoethanolamine (16:0) → H+ + palmitate + sn-glycero-3-phosphoethanolamine  (cell envelope)
   Genes: RHTO_04785

81. PE phospholipase B (1-18:0, 2-18:1), cell envelope (r_3052)
   H2O + phosphatidylethanolamine (1-18:0, 2-18:1) → H+ + oleate + 1-acylglycerophosphoethanolamine (18:0)  (cell envelope)
   Genes: RHTO_04785

82. LPE phospholipase B (18:0), cell envelope (r_3056)
   H2O + 1-acylglycerophosphoethanolamine (18:0) → H+ + stearate + sn-glycero-3-phosphoethanolamine  (cell envelope)
   Genes: RHTO_04785

83. PS phospholipase B (1-16:0, 2-18:1), cell envelope (r_3062)
   H2O + phosphatidyl-L-serine (1-16:0, 2-18:1) → H+ + oleate + 1-acylglycerophosphoserine (16:0)  (cell envelope)
   Genes: RHTO_04785

84. LPS phospholipase B (16:0), cell envelope (r_3066)
   H2O + 1-acylglycerophosphoserine (16:0) → H+ + palmitate + sn-glycero-3-phosphoserine  (cell envelope)
   Genes: RHTO_04785

85. PS phospholipase B (1-18:0, 2-18:1), cell envelope (r_3064)
   H2O + phosphatidyl-L-serine (1-18:0, 2-18:1) → H+ + oleate + 1-acylglycerophosphoserine (18:0)  (cell envelope)
   Genes: RHTO_04785

86. LPS phospholipase B (18:0), cell envelope (r_3068)
   H2O + 1-acylglycerophosphoserine (18:0) → H+ + stearate + sn-glycero-3-phosphoserine  (cell envelope)
   Genes: RHTO_04785

87. PC phospholipase D (1-16:0, 2-18:1), cell envelope (r_3108)
   H2O + phosphatidylcholine (1-16:0, 2-18:1) → choline + H+ + phosphatidate (1-16:0, 2-18:1)  (cell envelope)
   Genes: RHTO_05769

88. PC phospholipase D (1-18:0, 2-18:1), cell envelope (r_3110)
   H2O + phosphatidylcholine (1-18:0, 2-18:1) → choline + H+ + phosphatidate (1-18:0, 2-18:1)  (cell envelope)
   Genes: RHTO_05769

89. PI 3-P phosphatase (1-16:0, 2-18:1), Golgi membrane (r_3140)
   H2O + 1-phosphatidyl-1D-myo-inositol 3-phosphate (1-16:0, 2-18:1) → phosphate + 1-phosphatidyl-1D-myo-inositol (1-16:0, 2-18:1)  (Golgi membrane)
   Genes: RHTO_02964

90. phosphatidylinositol 4-kinase (1-16:0, 2-18:1), Golgi membrane (r_2840)
   ATP + 1-phosphatidyl-1D-myo-inositol (1-16:0, 2-18:1) → H+ + ADP + 1-phosphatidyl-1D-myo-inositol 4-phosphate (1-16:0, 2-18:1)  (Golgi membrane)
   Genes: RHTO_04987 and RHTO_03971

91. PI 4-P phosphatase (1-16:0, 2-18:1), Golgi membrane (r_3172)
   H2O + 1-phosphatidyl-1D-myo-inositol 4-phosphate (1-16:0, 2-18:1) → phosphate + 1-phosphatidyl-1D-myo-inositol (1-16:0, 2-18:1)  (Golgi membrane)
   Genes: RHTO_06596

92. PI 3-P phosphatase (1-18:0, 2-18:1), Golgi membrane (r_3142)
   H2O + 1-phosphatidyl-1D-myo-inositol 3-phosphate (1-18:0, 2-18:1) → phosphate + 1-phosphatidyl-1D-myo-inositol (1-18:0, 2-18:1)  (Golgi membrane)
   Genes: RHTO_02964

93. phosphatidylinositol 4-kinase (1-18:0, 2-18:1), Golgi membrane (r_2842)
   ATP + 1-phosphatidyl-1D-myo-inositol (1-18:0, 2-18:1) → H+ + ADP + 1-phosphatidyl-1D-myo-inositol 4-phosphate (1-18:0, 2-18:1)  (Golgi membrane)
   Genes: RHTO_04987 and RHTO_03971

94. PI 4-P phosphatase (1-18:0, 2-18:1), Golgi membrane (r_3174)
   H2O + 1-phosphatidyl-1D-myo-inositol 4-phosphate (1-18:0, 2-18:1) → phosphate + 1-phosphatidyl-1D-myo-inositol (1-18:0, 2-18:1)  (Golgi membrane)
   Genes: RHTO_06596

95. PI 3,5-P2 phosphatase (1-16:0, 2-18:1), cell envelope (r_3180)
   H2O + 1-phosphatidyl-1D-myo-inositol 3,5-bisphosphate (1-16:0, 2-18:1) → phosphate + 1-phosphatidyl-1D-myo-inositol 3-phosphate (1-16:0, 2-18:1)  (cell envelope)
   Genes: RHTO_02964

96. PI 3-P phosphatase (1-16:0, 2-18:1), cell envelope (r_3116)
   H2O + 1-phosphatidyl-1D-myo-inositol 3-phosphate (1-16:0, 2-18:1) → 1-phosphatidyl-1D-myo-inositol (1-16:0, 2-18:1) + phosphate  (cell envelope)
   Genes: RHTO_02964

97. phosphatidylinositol 4-kinase (1-16:0, 2-18:1), cell envelope (r_2824)
   ATP + 1-phosphatidyl-1D-myo-inositol (1-16:0, 2-18:1) → H+ + ADP + 1-phosphatidyl-1D-myo-inositol 4-phosphate (1-16:0, 2-18:1)  (cell envelope)
   Genes: RHTO_02338 or RHTO_02780 or RHTO_03971

98. PI 4-P 5-kinase (1-16:0, 2-18:1), cell envelope (r_2872)
   ATP + 1-phosphatidyl-1D-myo-inositol 4-phosphate (1-16:0, 2-18:1) → H+ + ADP + 1-phosphatidyl-1D-myo-inositol 4,5-bisphosphate (1-16:0, 2-18:1)  (cell envelope)
   Genes: RHTO_00646

99. PI 4,5-P2 phosphatase (1-16:0, 2-18:1), cell envelope (r_3196)
   1-phosphatidyl-1D-myo-inositol 4,5-bisphosphate (1-16:0, 2-18:1) + H2O → 1-phosphatidyl-1D-myo-inositol 4-phosphate (1-16:0, 2-18:1) + phosphate  (cell envelope)
   Genes: RHTO_02964

100. PI 4-P phosphatase (1-16:0, 2-18:1), cell envelope (r_3148)
   1-phosphatidyl-1D-myo-inositol 4-phosphate (1-16:0, 2-18:1) + H2O → 1-phosphatidyl-1D-myo-inositol (1-16:0, 2-18:1) + phosphate  (cell envelope)
   Genes: RHTO_02964

101. PI phospholipase B (1-16:0, 2-18:1), cell envelope (r_3074)
   1-phosphatidyl-1D-myo-inositol (1-16:0, 2-18:1) + H2O → H+ + oleate + 1-acylglycerophosphoinositol (16:0)  (cell envelope)
   Genes: RHTO_04785

102. LPI phospholipase B (16:0), cell envelope (r_3078)
   H2O + 1-acylglycerophosphoinositol (16:0) → sn-glycero-3-phosphoinositol + H+ + palmitate  (cell envelope)
   Genes: RHTO_04785

103. PI 3,5-P2 phosphatase (1-18:0, 2-18:1), cell envelope (r_3182)
   H2O + 1-phosphatidyl-1D-myo-inositol 3,5-bisphosphate (1-18:0, 2-18:1) → phosphate + 1-phosphatidyl-1D-myo-inositol 3-phosphate (1-18:0, 2-18:1)  (cell envelope)
   Genes: RHTO_02964

104. PI 3-P phosphatase (1-18:0, 2-18:1), cell envelope (r_3118)
   H2O + 1-phosphatidyl-1D-myo-inositol 3-phosphate (1-18:0, 2-18:1) → 1-phosphatidyl-1D-myo-inositol (1-18:0, 2-18:1) + phosphate  (cell envelope)
   Genes: RHTO_02964

105. phosphatidylinositol 4-kinase (1-18:0, 2-18:1), cell envelope (r_2826)
   ATP + 1-phosphatidyl-1D-myo-inositol (1-18:0, 2-18:1) → H+ + ADP + 1-phosphatidyl-1D-myo-inositol 4-phosphate (1-18:0, 2-18:1)  (cell envelope)
   Genes: RHTO_02338 or RHTO_02780 or RHTO_03971

106. PI 4-P 5-kinase (1-18:0, 2-18:1), cell envelope (r_2874)
   ATP + 1-phosphatidyl-1D-myo-inositol 4-phosphate (1-18:0, 2-18:1) → H+ + ADP + 1-phosphatidyl-1D-myo-inositol 4,5-bisphosphate (1-18:0, 2-18:1)  (cell envelope)
   Genes: RHTO_00646

107. PI 4,5-P2 phosphatase (1-18:0, 2-18:1), cell envelope (r_3198)
   1-phosphatidyl-1D-myo-inositol 4,5-bisphosphate (1-18:0, 2-18:1) + H2O → 1-phosphatidyl-1D-myo-inositol 4-phosphate (1-18:0, 2-18:1) + phosphate  (cell envelope)
   Genes: RHTO_02964

108. PI 4-P phosphatase (1-18:0, 2-18:1), cell envelope (r_3150)
   1-phosphatidyl-1D-myo-inositol 4-phosphate (1-18:0, 2-18:1) + H2O → 1-phosphatidyl-1D-myo-inositol (1-18:0, 2-18:1) + phosphate  (cell envelope)
   Genes: RHTO_02964

109. PI phospholipase B (1-18:0, 2-18:1), cell envelope (r_3076)
   1-phosphatidyl-1D-myo-inositol (1-18:0, 2-18:1) + H2O → H+ + oleate + 1-acylglycerophosphoinositol (18:0)  (cell envelope)
   Genes: RHTO_04785

110. LPI phospholipase B (18:0), cell envelope (r_3080)
   H2O + 1-acylglycerophosphoinositol (18:0) → sn-glycero-3-phosphoinositol + H+ + stearate  (cell envelope)
   Genes: RHTO_04785

111. lysoPA phosphatase (16:0), vacuolar membrane (r_3244)
   H2O + 1-acyl-sn-glycerol 3-phosphate (16:0) → phosphate + 1-monoglyceride (16:0)  (vacuolar membrane)
   Genes: RHTO_05653

112. lysoPA phosphatase (18:0), vacuolar membrane (r_3246)
   H2O + 1-acyl-sn-glycerol 3-phosphate (18:0) → phosphate + 1-monoglyceride (18:0)  (vacuolar membrane)
   Genes: RHTO_05653

113. episteryl ester hydrolase (16:1), lipid particle (r_3254), EC 3.1.1.13
   H2O + episteryl palmitoleate → H+ + palmitoleate + episterol  (lipid particle)
   Genes: RHTO_01062
   Note: Included by getModelFromHomology

114. episteryl ester hydrolase (18:1), lipid particle (r_3255), EC 3.1.1.13
   H2O + episteryl oleate → H+ + oleate + episterol  (lipid particle)
   Genes: RHTO_01062
   Note: Included by getModelFromHomology

115. fecosteryl ester hydrolase (16:1), lipid particle (r_3256), EC 3.1.1.13
   H2O + fecosteryl palmitoleate → fecosterol + H+ + palmitoleate  (lipid particle)
   Genes: RHTO_01062
   Note: Included by getModelFromHomology

116. fecosteryl ester hydrolase (18:1), lipid particle (r_3257), EC 3.1.1.13
   H2O + fecosteryl oleate → fecosterol + H+ + oleate  (lipid particle)
   Genes: RHTO_01062
   Note: Included by getModelFromHomology

117. lanosteryl ester hydrolase (16:1), lipid particle (r_3258), EC 3.1.1.13
   H2O + lanosteryl palmitoleate → H+ + palmitoleate + lanosterol  (lipid particle)
   Genes: RHTO_01062
   Note: Included by getModelFromHomology

118. zymosteryl ester hydrolase (16:1), lipid particle (r_3260), EC 3.1.1.13
   H2O + zymosteryl palmitoleate → H+ + zymosterol + palmitoleate  (lipid particle)
   Genes: RHTO_01062
   Note: Included by getModelFromHomology

119. zymosteryl ester hydrolase (18:1), lipid particle (r_3261), EC 3.1.1.13
   H2O + zymosteryl oleate → H+ + zymosterol + oleate  (lipid particle)
   Genes: RHTO_01062
   Note: Included by getModelFromHomology

120. zymosteryl ester hydrolase (16:1), cell envelope (r_3262), EC 3.1.1.13
   H2O + zymosteryl palmitoleate → H+ + zymosterol + palmitoleate  (cell envelope)
   Genes: RHTO_01062
   Note: Included by getModelFromHomology

121. zymosteryl ester hydrolase (18:1), cell envelope (r_3263), EC 3.1.1.13
   H2O + zymosteryl oleate → H+ + zymosterol + oleate  (cell envelope)
   Genes: RHTO_01062
   Note: Included by getModelFromHomology

122. Alpha-mannosidase (EC 3.2.1.24) (Alpha-D-mannoside mannohydrolase) (r_4246)
   H2O + alpha-D-mannoside → alpha-D-mannopyranose + non glycosylated sugar acceptor  (vacuole)
   Genes: RHTO_00613
   Note: Included by getModelFromHomology

123. [lipoyl-carrier protein]-L-lysine:lipoate ligase (AMP-forming) (r_4258), EC 6.3.1.20
   ATP + (R)-Lipoate + Apoprotein → AMP + diphosphate + Protein N6-(lipoyl)lysine  (cytoplasm)
   Genes: RHTO_07201
   Note: Included by getModelFromHomology

124. nucleoside-triphosphate diphosphohydrolase (r_4265), EC 3.6.1.9
   H2O + ribonucleoside 5'-triphosphate → diphosphate + H+ + ribonucleoside 5'-phosphate  (cytoplasm)
   Genes: RHTO_07202
   Note: Included by getModelFromHomology

125. diphthine:ammonia ligase (AMP-forming) (r_4278), EC 6.3.1.14
   ammonium + ATP + Peptide diphthine → AMP + diphosphate + H+ + Peptide diphthamide  (cytoplasm)
   Genes: RHTO_03687
   Note: Included by getModelFromHomology

126. Iron sulfur cluster assembly protein 2, mitochondrial (Iron sulfur cluster scaffold protein 2) (r_4325)
   S-sulfanyl-[L-cysteine desulfurase] + [disordered-form [Fe-S] cluster scaffold protein] → S-sulfanyl-[cysteine desulfurase]-[disordered-form scaffold protein] complex  (mitochondrion)
   Genes: RHTO_06850
   Note: Included by getModelFromHomology

127. lysoPC acyltransferase (1-18:0, 2-18:2), mitochondrial membrane (t_0260)
   linoleoyl-CoA + 1-acylglycerophosphocholine (18:0) → phosphatidylcholine (1-18:0, 2-18:2) + CoA  (mitochondrial membrane)

128. lysoPC acyltransferase (1-18:0, 2-18:3), mitochondrial membrane (t_0261)
   linolenoyl-CoA + 1-acylglycerophosphocholine (18:0) → phosphatidylcholine (1-18:0, 2-18:3) + CoA  (mitochondrial membrane)

129. PC phospholipase B (1-16:0, 2-18:2), cell envelope (t_0337)
   phosphatidylcholine (1-16:0, 2-18:2) + H2O → linoleate + H+ + 1-acylglycerophosphocholine (16:0)  (cell envelope)
   Genes: RHTO_04785

130. PC phospholipase B (1-16:0, 2-18:3), cell envelope (t_0338)
   phosphatidylcholine (1-16:0, 2-18:3) + H2O → linolenate + H+ + 1-acylglycerophosphocholine (16:0)  (cell envelope)
   Genes: RHTO_04785

131. PC phospholipase B (1-18:0, 2-18:2), cell envelope (t_0340)
   phosphatidylcholine (1-18:0, 2-18:2) + H2O → linoleate + H+ + 1-acylglycerophosphocholine (18:0)  (cell envelope)
   Genes: RHTO_04785

132. PC phospholipase B (1-18:0, 2-18:3), cell envelope (t_0341)
   phosphatidylcholine (1-18:0, 2-18:3) + H2O → linolenate + H+ + 1-acylglycerophosphocholine (18:0)  (cell envelope)
   Genes: RHTO_04785

133. PC phospholipase D (1-16:0, 2-18:2), cell envelope (t_0343)
   phosphatidylcholine (1-16:0, 2-18:2) + H2O → phosphatidate (1-16:0, 2-18:2) + choline + H+  (cell envelope)
   Genes: RHTO_04526 or RHTO_05769

134. PC phospholipase D (1-16:0, 2-18:3), cell envelope (t_0344)
   phosphatidylcholine (1-16:0, 2-18:3) + H2O → phosphatidate (1-16:0, 2-18:3) + choline + H+  (cell envelope)
   Genes: RHTO_04526 or RHTO_05769

135. PC phospholipase D (1-18:0, 2-18:2), cell envelope (t_0346)
   phosphatidylcholine (1-18:0, 2-18:2) + H2O → phosphatidate (1-18:0, 2-18:2) + choline + H+  (cell envelope)
   Genes: RHTO_04526 or RHTO_05769

136. PC phospholipase D (1-18:0, 2-18:3), cell envelope (t_0347)
   phosphatidylcholine (1-18:0, 2-18:3) + H2O → phosphatidate (1-18:0, 2-18:3) + choline + H+  (cell envelope)
   Genes: RHTO_04526 or RHTO_05769

137. PE phospholipase B (1-16:0, 2-18:2), cell envelope (t_0379)
   phosphatidylethanolamine (1-16:0, 2-18:2) + H2O → linoleate + H+ + 1-acylglycerophosphoethanolamine (16:0)  (cell envelope)
   Genes: RHTO_04785

138. PE phospholipase B (1-16:0, 2-18:3), cell envelope (t_0380)
   phosphatidylethanolamine (1-16:0, 2-18:3) + H2O → linolenate + H+ + 1-acylglycerophosphoethanolamine (16:0)  (cell envelope)
   Genes: RHTO_04785

139. PE phospholipase B (1-18:0, 2-18:2), cell envelope (t_0382)
   phosphatidylethanolamine (1-18:0, 2-18:2) + H2O → linoleate + H+ + 1-acylglycerophosphoethanolamine (18:0)  (cell envelope)
   Genes: RHTO_04785

140. PE phospholipase B (1-18:0, 2-18:3), cell envelope (t_0383)
   phosphatidylethanolamine (1-18:0, 2-18:3) + H2O → linolenate + H+ + 1-acylglycerophosphoethanolamine (18:0)  (cell envelope)
   Genes: RHTO_04785

141. phosphatidylinositol 3-kinase (1-16:0, 2-18:2), vacuolar membrane (t_0403)
   1-phosphatidyl-1D-myo-inositol (1-16:0, 2-18:2) + ATP → 1-phosphatidyl-1D-myo-inositol 3-phosphate (1-16:0, 2-18:2) + H+ + ADP  (vacuolar membrane)
   Genes: RHTO_00351 and RHTO_02082

142. PI 3-P 5-kinase (1-16:0, 2-18:2), vacuolar membrane (t_0457)
   1-phosphatidyl-1D-myo-inositol 3-phosphate (1-16:0, 2-18:2) + ATP → 1-phosphatidyl-1D-myo-inositol 3,5-bisphosphate (1-16:0, 2-18:2) + H+ + ADP  (vacuolar membrane)
   Genes: RHTO_03528

143. PI 3,5-P2 phosphatase (1-16:0, 2-18:2), vacuolar membrane (t_0451)
   1-phosphatidyl-1D-myo-inositol 3,5-bisphosphate (1-16:0, 2-18:2) + H2O → 1-phosphatidyl-1D-myo-inositol 3-phosphate (1-16:0, 2-18:2) + phosphate  (vacuolar membrane)
   Genes: RHTO_02964

144. phosphatidylinositol 3-kinase (1-16:0, 2-18:3), vacuolar membrane (t_0404)
   1-phosphatidyl-1D-myo-inositol (1-16:0, 2-18:3) + ATP → 1-phosphatidyl-1D-myo-inositol 3-phosphate (1-16:0, 2-18:3) + H+ + ADP  (vacuolar membrane)
   Genes: RHTO_00351 and RHTO_02082

145. PI 3-P 5-kinase (1-16:0, 2-18:3), vacuolar membrane (t_0458)
   1-phosphatidyl-1D-myo-inositol 3-phosphate (1-16:0, 2-18:3) + ATP → 1-phosphatidyl-1D-myo-inositol 3,5-bisphosphate (1-16:0, 2-18:3) + H+ + ADP  (vacuolar membrane)
   Genes: RHTO_03528

146. PI 3,5-P2 phosphatase (1-16:0, 2-18:3), vacuolar membrane (t_0452)
   1-phosphatidyl-1D-myo-inositol 3,5-bisphosphate (1-16:0, 2-18:3) + H2O → 1-phosphatidyl-1D-myo-inositol 3-phosphate (1-16:0, 2-18:3) + phosphate  (vacuolar membrane)
   Genes: RHTO_02964

147. phosphatidylinositol 3-kinase (1-18:0, 2-18:2), vacuolar membrane (t_0406)
   1-phosphatidyl-1D-myo-inositol (1-18:0, 2-18:2) + ATP → 1-phosphatidyl-1D-myo-inositol 3-phosphate (1-18:0, 2-18:2) + H+ + ADP  (vacuolar membrane)
   Genes: RHTO_00351 and RHTO_02082

148. PI 3-P 5-kinase (1-18:0, 2-18:2), vacuolar membrane (t_0460)
   1-phosphatidyl-1D-myo-inositol 3-phosphate (1-18:0, 2-18:2) + ATP → 1-phosphatidyl-1D-myo-inositol 3,5-bisphosphate (1-18:0, 2-18:2) + H+ + ADP  (vacuolar membrane)
   Genes: RHTO_03528

149. PI 3,5-P2 phosphatase (1-18:0, 2-18:2), vacuolar membrane (t_0454)
   1-phosphatidyl-1D-myo-inositol 3,5-bisphosphate (1-18:0, 2-18:2) + H2O → 1-phosphatidyl-1D-myo-inositol 3-phosphate (1-18:0, 2-18:2) + phosphate  (vacuolar membrane)
   Genes: RHTO_02964

150. phosphatidylinositol 3-kinase (1-18:0, 2-18:3), vacuolar membrane (t_0407)
   1-phosphatidyl-1D-myo-inositol (1-18:0, 2-18:3) + ATP → 1-phosphatidyl-1D-myo-inositol 3-phosphate (1-18:0, 2-18:3) + H+ + ADP  (vacuolar membrane)
   Genes: RHTO_00351 and RHTO_02082